Nitrogen metabolism in an organism or community that the file does not name
Subsystem of G2M07 (sirno/niche_expansion_data), a genome-scale metabolic model of an organism or community that the file does not name. It holds 9 reactions and 8 genes.
The model file names no subsystems; reactions are grouped by the subsystem or pathway that their identifiers have in BiGG, VMH, KEGG or MetaCyc, so a group may be only a fragment of its pathway.

- CO2 + 5,10-Methylenetetrahydrofolate + NADH + Ammonium => Glycine + NAD+ + 5,6,7,8-Tetrahydrofolate in the cytosol. GLYCL 2 (EC 2.1.2.10), encoded by SEED_fig_6666666_304741_peg_1990.
- Ubiquinol-8 [cytosol] + Nitrate [periplasm] => Ubiquinone-8 [cytosol] + H2O [periplasm] + Nitrite [periplasm]. Nitrate reductase (Ubiquinol-8), encoded by (SEED_fig_6666666_304741_peg_1686 and SEED_fig_6666666_304741_peg_1688 and SEED_fig_6666666_304741_peg_1689) or (SEED_fig_6666666_304741_peg_1688 and SEED_fig_6666666_304741_peg_1689 and SEED_fig_6666666_304741_peg_1690) or (SEED_fig_6666666_304741_peg_1686 and SEED_fig_6666666_304741_peg_1688 and SEED_fig_6666666_304741_peg_1689 and SEED_fig_6666666_304741_peg_1690).
- Menaquinol 8 [cytosol] + Nitrate [periplasm] => Menaquinone 8 [cytosol] + H2O [periplasm] + Nitrite [periplasm]. Nitrate reductase (Menaquinol-8) (periplasm) (EC 1.7.99.4), encoded by (SEED_fig_6666666_304741_peg_1688 and SEED_fig_6666666_304741_peg_1689) or (SEED_fig_6666666_304741_peg_1688 and SEED_fig_6666666_304741_peg_1689 and SEED_fig_6666666_304741_peg_1690).
- NADH + 2 Nitric oxide + 2 O2 => H+ + NAD+ + 2 Nitrate in the cytosol. Nitric oxide dioxygenase (EC 1.14.12.17), encoded by SEED_fig_6666666_304741_peg_1393.
- 2 H+ + Nitrate + 2 Reduced ferredoxin => H2O + Nitrite + 2 Oxidized ferredoxin in the cytosol. Ferredoxin-nitrate reductase (EC 1.7.7.2), encoded by SEED_fig_6666666_304741_peg_110.
- 4 H+ + 3 NADH + Nitrite => H2O + 3 NAD+ + Ammonium hydroxide in the cytosol. Nitrite reductase (NADH), encoded by SEED_fig_6666666_304741_peg_107.
- 4 H+ + 3 NADPH + Nitrite => H2O + 3 NADP+ + Ammonium hydroxide in the cytosol. Nitrite reductase (NADPH) (EC 1.7.1.4), encoded by SEED_fig_6666666_304741_peg_107.
- 4 H+ [cytosol] + Nitrate [cytosol] + 2 Ferrocytochrome C [cytosol] => H2O [cytosol] + Nitrite [cytosol] + 2 H+ [periplasm] + 2 Ferricytochrome c [cytosol]. Nitrate reductase (Cytochrome c) periplasmic, no gene assigned.
- NADPH + 2 Nitric oxide + 2 O2 => H+ + NADP+ + 2 Nitrate in the cytosol. Nitric oxide dioxygenase (EC 1.14.12.17), encoded by SEED_fig_6666666_304741_peg_1393.

Genes: SEED_fig_6666666_304741_peg_1990, SEED_fig_6666666_304741_peg_110, SEED_fig_6666666_304741_peg_1686, SEED_fig_6666666_304741_peg_1688, SEED_fig_6666666_304741_peg_1689, SEED_fig_6666666_304741_peg_1690, SEED_fig_6666666_304741_peg_1393, SEED_fig_6666666_304741_peg_107